One subsystem of GCA_000156175.1 (dienerlab/2026_strain_course), a genome-scale metabolic model of an organism or community that the file does not name: 12 reactions and 1 gene.

reaction | equation | compartment | EC | gene rule | PMID
methionine aminotransferase | L-Tyrosine + 4-methylthio 2-oxobutyrate <-> L-Methionine + p-hydroxyphenylpyruvate | cytosol | 2.6.1.1, 2.6.1.57, 2.6.1.5, 2.6.1.27 | GG692711_1_12 | -
2-keto-4-methylthiobutyrate transamination | L-Glutamate + 4-methylthio 2-oxobutyrate <-> L-Methionine + 2-Oxoglutarate | cytosol | 2.6.1.1, 2.6.1.57, 2.6.1.27 | GG692711_1_12 | -
L-Aspartate:2-oxoglutarate aminotransferase | 2-Oxoglutarate + L-Aspartate <-> Oxaloacetate + L-Glutamate | cytosol | 2.6.1.1, 2.6.1.57, 2.6.1.27 | GG692711_1_12 | -
L-Tryptophan:2-oxoglutarate aminotransferase | 2-Oxoglutarate + L-Tryptophan <-> L-Glutamate + Indolepyruvate | cytosol | 2.6.1.1, 2.6.1.57, 2.6.1.27 | GG692711_1_12 | -
L-Phenylalanine:2-oxoglutarate aminotransferase | 2-Oxoglutarate + L-Phenylalanine <-> L-Glutamate + Phenylpyruvate | cytosol | 2.6.1.1, 2.6.1.57, 2.6.1.27 | GG692711_1_12 | -
L-Tyrosine:2-oxoglutarate aminotransferase | 2-Oxoglutarate + L-Tyrosine <-> L-Glutamate + p-hydroxyphenylpyruvate | cytosol | 2.6.1.1, 2.6.1.57, 2.6.1.27 | GG692711_1_12 | -
L-Cysteine:2-oxoglutarate aminotransferase | 2-Oxoglutarate + L-Cysteine <-> L-Glutamate + Mercaptopyruvate | cytosol | 2.6.1.1, 2.6.1.57, 2.6.1.27 | GG692711_1_12 | -
L-Cysteate:2-oxoglutarate aminotransferase | 2-Oxoglutarate + L-Cysteate <-> L-Glutamate + 3-Sulfopyruvate | cytosol | 2.6.1.1, 2.6.1.57, 2.6.1.27 | GG692711_1_12 | -
3-Sulfino-L-alanine:2-oxoglutarate aminotransferase | 2-Oxoglutarate + 3-Sulfinoalanine <-> L-Glutamate + 3-Sulfinopyruvate | cytosol | 2.6.1.1, 2.6.1.57, 2.6.1.27 | GG692711_1_12 | -
5-Hydroxy-L-tryptophan:2-oxoglutarate aminotransferase | 2-Oxoglutarate + 5-Hydroxy-L-tryptophan <-> L-Glutamate + 5-Hydroxyindolepyruvate | cytosol | 2.6.1.1, 2.6.1.57, 2.6.1.27 | GG692711_1_12 | -
L-erythro-4-Hydroxyglutamate:2-oxoglutarate aminotransferase | 2-Oxoglutarate + (2S,4R)-2-amino-4-hydroxypentanedioate <-> L-Glutamate + (2R)-2-hydroxy-4-oxopentanedioate | cytosol | 2.6.1.1, 2.6.1.57, 2.6.1.27 | GG692711_1_12 | -
L-arogenate:2-oxoglutarate aminotransferase | Oxaloacetate + Pretyrosine <-> L-Aspartate + Prephenate | cytosol | 2.6.1.1, 2.6.1.57, 2.6.1.27 | GG692711_1_12 | -

Subsystem: 4-hydroxyphenylpyruvate biosynthesis